One subsystem of AGORA2 Escherichia coli B088, a genome-scale metabolic model of Escherichia coli B088, version 2.01: 5 reactions and 9 genes.

- ATP + proton + Propionate -> Propinol adenylate + Diphosphate in the cytosol. Propanoate:CoA ligase (AMP-forming) irreversible, encoded by WP_000078239.1 or ECCG_RS02460.
- Propinol adenylate + Coenzyme A <-> AMP + proton + Propanoyl-CoA in the cytosol. Propinol Adenylate:Coa Ligase (AMP-Forming) Ec:6.2.1.17 Ec:6.2.1.1, encoded by WP_000078239.1 or ECCG_RS02460.
- ATP + D-glycerate -> 3-Phospho-D-glycerate + ADP + proton in the cytosol. ATP:(R)-Glycerate 3-Phosphotransferase Ec:2.7.1.31, encoded by (WP_001299416.1 or ECCG_RS20960 or WP_000706355.1) or (ECCG_RS14125 or ECCG_RS10325 or WP_000789751.1).
- Isocitrate + Nicotinamide adenine dinucleotide phosphate <-> oxalatosuccinate(3-) + proton + Nicotinamide adenine dinucleotide phosphate - reduced in the cytosol. Isocitrate:NADP+ Oxidoreductase (Decarboxylating) Ec:1.1.1.42, encoded by ECCG_RS16910.
- oxalatosuccinate(3-) + proton -> 2-Oxoglutarate + Carbon dioxide in the cytosol. Oxalosuccinate:NADP+ Oxidoreductase (Decarboxylating) Ec:1.1.1.42, encoded by ECCG_RS16910.

Subsystem: Unassigned